AGORA2 Bacillus amyloliquefaciens LL3: Folate metabolism
Organism: Bacillus amyloliquefaciens LL3
22 reactions and 16 genes.

reaction | equation | compartment | EC | gene rule | PMID
ADCS: 4-amino-4-deoxychorismate synthase | chorismate + L-glutamine → 4-amino-4-deoxychorismate + L-glutamate | cytosol | 2.6.1.85 | LL3_RS00445 or LL3_RS00445 or LL3_RS00440 | -
ADCL: 4-aminobenzoate synthase | 4-amino-4-deoxychorismate → 4-Aminobenzoate + H+ + Pyruvate | cytosol | 4.1.3.38 | LL3_RS00450 | -
DHPS: dihydropteroate synthase | 2-Amino-4-hydroxy-6-hydroxymethyl-7,8-dihydropteridine + 4-Aminobenzoate → Dihydropteroate + H2O | cytosol | 2.5.1.15 | LL3_RS00455 | -
DHFS: dihydrofolate synthase | ATP + Dihydropteroate + L-glutamate → ADP + 7,8-Dihydrofolate + H+ + phosphate | cytosol | 6.3.2.12 | LL3_RS13725 and LL3_RS13725 | -
DHFOR2: dihydrofolate reductase | 7,8-Dihydrofolate + NADP+ ⇌ Folate + NADPH | cytosol | 1.5.1.3 | LL3_RS10560 or LL3_RS17110 or LL3_RS10350 | -
DHFR: Dihydrofolate Reductase | 7,8-Dihydrofolate + H+ + NADPH ⇌ NADP+ + 5,6,7,8-Tetrahydrofolate | cytosol | 1.5.1.3 | LL3_RS17110 or LL3_RS10560 or LL3_RS10350 | -
FPGS_tm: TetrahydrofolateL-glutamate gamma-ligase (ADP-forming) | ATP + L-glutamate + 5,6,7,8-Tetrahydrofolate → ADP + H+ + phosphate + Tetrahydrofolyl-[Glu](2) | cytosol | 6.3.2.17 | LL3_RS13725 and LL3_RS13725 | -
GLUFORT: Glutamate formiminotransferase (EC 2.1.2.5) @ Glutamate formyltransferase | 5-Formiminotetrahydrofolate + L-glutamate ⇌ N-Formimidoyl-L-glutamate + H+ + 5,6,7,8-Tetrahydrofolate | cytosol | 2.1.2.5 | - | -
FOLD3: dihydropteroate synthase | 2-Amino-4-hydroxy-6-hydroxymethyl-7,8-dihydropteridine diphosphate + 4-Aminobenzoate → Dihydropteroate + Diphosphate | cytosol | 2.5.1.15 | LL3_RS00455 | -
FPGS7: Folylpolyglutamate Synthetase (10Fthf) | 10-Formyltetrahydrofolate + ATP + 4 L-glutamate → 10-formyltetrahydrofolate-[Glu](5) + ADP + 3 H2O + H+ + phosphate | cytosol | 6.3.2.17 | LL3_RS13725 and LL3_RS13725 | -
AKP1: alkaline phosphatase (Dihydroneopterin) | 7,8-dihydroneopterin 3-triphosphate(4-) + 3 H2O → Dihydroneopterin + 2 H+ + 3 phosphate | cytosol | 3.1.3.1 | LL3_RS05000 | -
DHNPA: dihydroneopterin aldolase | Dihydroneopterin → 2-Amino-4-hydroxy-6-hydroxymethyl-7,8-dihydropteridine + glycolaldehyde | cytosol | 4.1.2.25 | LL3_RS00460 | -
HPPK: 2-amino-4-hydroxy-6-hydroxymethyldihydropteridine diphosphokinase | 2-Amino-4-hydroxy-6-hydroxymethyl-7,8-dihydropteridine + ATP → 2-Amino-4-hydroxy-6-hydroxymethyl-7,8-dihydropteridine diphosphate + AMP + H+ | cytosol | 2.7.6.3 | LL3_RS00465 | -
FTHFCL: 5-Formethyltetrahydrofolate Cyclo-Ligase | 5-formyltetrahydrofolate(2-) + ATP → ADP + 5,10-Methenyltetrahydrofolate + phosphate | cytosol | 6.3.3.2 | LL3_RS12790 | -
MTHFC: Methenyltetrahydrofolate Cyclohydrolase | H2O + 5,10-Methenyltetrahydrofolate ⇌ 10-Formyltetrahydrofolate + H+ | cytosol | 3.5.4.9 | LL3_RS12510 and LL3_RS12510 | -
FTHFD: formyltetrahydrofolate deformylase | 10-Formyltetrahydrofolate + H2O → Formate + H+ + 5,6,7,8-Tetrahydrofolate | cytosol | 3.5.1.10 | LL3_RS06770 | -
MTHFD: Methylenetetrahydrofolate Dehydrogenase (NADP) | 5,10-Methylenetetrahydrofolate + NADP+ ⇌ 5,10-Methenyltetrahydrofolate + NADPH | cytosol | 1.5.1.5 | LL3_RS12510 and LL3_RS12510 | -
METFR: methylenetetrahydrofolate reductase NADPH2 | 5-Methyltetrahydrofolate + NADP+ ⇌ 2 H+ + 5,10-Methylenetetrahydrofolate + NADPH | cytosol | 1.5.1.20 | LL3_RS05695 | -
r0120: GTP 7, 8-8, 9-Dihydrolase | GTP + H2O → Formamidopyrimidine nucleoside triphosphate | cytosol | 3.5.4.16 | LL3_RS11755 | -
r0775: Formamidopyrimidine Nucleoside Triphosphate 7, 8-8, 9-Dihydrolase | Formamidopyrimidine nucleoside triphosphate + H2O → 2,5-Diaminopyrimidine nucleoside triphosphate + Formate + H+ | cytosol | 3.5.4.16 | LL3_RS11755 | -
r0777: GTP 7, 8-8, 9-Dihydrolase | 2,5-Diaminopyrimidine nucleoside triphosphate → 2,5-Diamino-6-(5-triphosphoryl-3,4-trihydroxy-2-oxopentyl)- amino-4-oxopyrimidine | cytosol | 3.5.4.16 | LL3_RS11755 | -
r0708: 2-Amino-4-Hydroxy-6- (Erythro-1, 2, 3-Trihydroxypropyl) Dihydropteridine Triphosphate 7, 8-8, 9-Dihydrolase | 7,8-dihydroneopterin 3-triphosphate(4-) + H2O → 2,5-Diamino-6-(5-triphosphoryl-3,4-trihydroxy-2-oxopentyl)- amino-4-oxopyrimidine | cytosol | 3.5.4.16 | LL3_RS11755 | -